1206745.3 (emmamglass/PATHGENN): Drug metabolism - other enzymes
Organism: Helicobacter cinaedi CCUG 18818 = ATCC BAA-847
4 reactions and 5 genes.
The model file names no subsystems; reactions are grouped by the subsystem or pathway that their identifiers have in BiGG, VMH, KEGG or MetaCyc, so a group may be only a fragment of its pathway.
The model names genes by KEGG entries, such as dau:Daud_2046. These are probably homologs, not this organism's own genes.

- 5'-Deoxy-5-fluorocytidine + H2O + H+ <-> Doxifluridine + NH3 in the cytosol. 5'-deoxy-5-fluorocytidine aminohydrolase (EC 3.5.4.5), encoded by dau:Daud_2046.
- 2-Fluoro-3-ureidopropionic acid + H2O + 2 H+ -> alpha-Fluoro-beta-alanine + CO2 + NH3 in the cytosol. alpha-fluoro-beta-ureidopropionic acid amidohydrolase (EC 3.5.1.6), encoded by hhe:HH_1352.
- 6-Thioinosine 5'-monophosphate + H2O + NAD <-> 6-Thioxanthine 5'-monophosphate + NADH + H+ in the cytosol. 6-thioinosine 5'-monophosphate:NAD+ oxidoreductase (EC 1.1.1.205), encoded by cau:Caur_0616 or hcp:HCN_0165.
- 6-Thioxanthine 5'-monophosphate + H2O + ATP + L-Glutamine <-> 6-Thioguanosine monophosphate + PPi + AMP + L-Glutamate + 3 H+ in the cytosol. 6-Thioxanthine 5'-Monophosphate:L-Glutamine Amido-Ligase (Amp-Forming) (EC 6.3.5.2), encoded by hcb:HCBAA847_0923.